ARA (lmarmiesse/TIMViz): fatty acid beta-oxidation II (peroxisome)
Organism: Arabidopsis thaliana
5 reactions and 43 genes.

1. 2,3,4-saturated fatty acyl-CoA synthetase, EC 6.2.1.3
   CoA + ATP + a 2,3,4-saturated fatty acid => diphosphate + AMP + Saturated-Fatty-Acyl-CoA  (cytosol)
   Genes: LACS2 [AT1G49430] or AT4G11030 or LACS8 [AT2G04350] or LACS9 [AT1G77590] or LACS3 [AT1G64400] or LACS1 [AT2G47240] or LACS4 [AT4G23850] or GQT-1997 or GQT-1914 or AAE15 [AT4G14070] or KCS1 [AT1G01120] or KCS2 [AT1G04220] or KCS20 [AT5G43760] or KCS9 [AT2G16280] or AAE3 [AT3G48990] or KCS4 [AT1G19440] or AAE16 [AT3G23790] or KCS11 [AT2G26640] or AAE13 [AT3G16170] or LACS7 [AT5G27600] or LACS6 [AT3G05970]

2. RXN-11026, EC 1.3.3.6
   oxygen + Saturated-Fatty-Acyl-CoA => hydrogen peroxide + a trans-2-enoyl-CoA  (cytosol)
   Genes: ACX5 [AT2G35690] or ACX1 [AT4G16760] or GQT-2375 or ACX3 [AT1G06290] or ACX2 [AT5G65110] or ACX4 [AT3G51840] or ACX6 [AT1G06310] or AT3G06690 or GQT-1148

3. ENOYL-COA-HYDRAT-RXN, EC 4.2.1.17
   H2O + a trans-2-enoyl-CoA => a (3S)-3-hydroxyacyl-CoA  (cytosol)
   Genes: PAS2 [AT5G10480] or GQT-1805 or GQT-1804 or AIM1 [AT4G29010] or MFP2 [AT3G06860] or PAS2 [AT5G10480] or GQT-1805 or GQT-1804 or AIM1 [AT4G29010] or MFP2 [AT3G06860]

4. OHACYL-COA-DEHYDROG-RXN, EC 1.1.1.35
   a (3S)-3-hydroxyacyl-CoA + NAD+ => H+ + a 3-oxoacyl-CoA + NADH  (cytosol)
   Genes: KCR1 [AT1G67730] or AIM1 [AT4G29010] or KCR2 [AT1G24470] or AT3G15290 or MFP2 [AT3G06860]

5. KETOACYLCOATHIOL-RXN, EC 2.3.1.16
   a 3-oxoacyl-CoA + CoA => acetyl-CoA + Saturated-Fatty-Acyl-CoA  (cytosol)
   Genes: KAT5 [AT5G48880] or PKT4 [AT1G04710] or GQT-2792 or GQT-2494 or PKT3 [AT2G33150]

Genes: ACX5, ACX1, GQT-2375, ACX3, ACX2, ACX4, ACX6, AT3G06690, GQT-1148, KCR1, AIM1, KCR2, AT3G15290, MFP2, PAS2, GQT-1805, GQT-1804, LACS2, AT4G11030, LACS8, LACS9, LACS3, LACS1, LACS4, GQT-1997, GQT-1914, AAE15, KCS1, KCS2, KCS20, KCS9, AAE3, KCS4, AAE16, KCS11, AAE13, LACS7, LACS6, KAT5, PKT4, GQT-2792, GQT-2494, PKT3